I49 (AGStecher/OMM12-Resource): melatonin degradation I
Organism: Limosilactobacillus reuteri
21 reactions and 1 gene.

reaction | equation | compartment | EC | gene rule | PMID
UDPglucuronate beta-D-glucuronosyltransferase(acceptor-unspecific) | UDPglucuronate + Estrone <=> UDP + Estrone glucuronide | cytosol | 2.4.1.17 | - | -
UDPglucuronate beta-D-glucuronosyltransferase(acceptor-unspecific) | 2 H+ + 2 UDPglucuronate + Bilirubin => 2 UDP + Bilirubin-bisglucuronoside | cytosol | 2.4.1.17 | - | -
UDPglucuronate beta-D-glucuronosyltransferase(acceptor-unspecific) | UDPglucuronate + Androsterone <=> UDP + Androsterone glucuronide | cytosol | 2.4.1.17 | - | -
17beta-hydroxysteroid UDP-glucuronosyltransferase | Testosterone + UDPglucuronate <=> UDP + Testosterone glucuronide | cytosol | 2.4.1.17 | - | -
rxn02078 | H+ + Tretin M + UDPglucuronate => UDP + Retinoyl glucuronide | cytosol | 2.4.1.17 | - | -
UDPglucuronate beta-D-glucuronosyltransferase(acceptor-unspecific) | UDPglucuronate + Estradiol <=> UDP + Estradiol-17beta 3-glucuronide | cytosol | 2.4.1.17 | - | -
UDPglucuronate beta-D-glucuronosyltransferase(acceptor-unspecific) | UDPglucuronate + Etiocholan-3alpha-ol-17-one <=> UDP + Etiocholan-3alpha-ol-17-one 3-glucuronide | cytosol | 2.4.1.17 | - | -
UDPglucuronate beta-D-glucuronosyltransferase(acceptor-unspecific) | UDPglucuronate + 2-Methoxyestrone <=> UDP + 2-Methoxyestrone 3-glucuronide | cytosol | 2.4.1.17 | - | -
UDPglucuronate beta-D-glucuronosyltransferase(acceptor-unspecific) | UDPglucuronate + 2-Methoxyestradiol-17beta <=> UDP + 2-Methoxy-estradiol-17beta 3-glucuronide | cytosol | 2.4.1.17 | - | -
UDPglucuronate beta-D-glucuronosyltransferase(acceptor-unspecific) | UDPglucuronate + Estriol <=> UDP + 16-Glucuronide-estriol | cytosol | 2.4.1.17 | - | -
UDP-glucuronate beta-D-glucuronosyltransferase | UDPglucuronate + Trichloroethanol <=> UDP + Urochloralic acid | cytosol | 2.4.1.17 | - | -
3'-Phosphoadenylylsulfate:phenol sulfotransferase | 3-phosphoadenylylsulfate + Phenol => H+ + Adenosine 3-5-bisphosphate + Arylsulfate | cytosol | 2.8.2.1 | QQR15334_1 | -
rxn11787 | UDPglucuronate + SN-38 <=> UDP + SN-38G | cytosol | 2.4.1.17 | - | -
rxn11789 | UDPglucuronate + Codeine <=> UDP + Codeine-6-glucuronide | cytosol | 2.4.1.17 | - | -
rxn11790 | UDPglucuronate + Morphine <=> UDP + Morphine-3-glucuronide | cytosol | 2.4.1.17 | - | -
rxn11791 | UDPglucuronate + Morphine <=> UDP + Morphine-6-glucuronide | cytosol | 2.4.1.17 | - | -
UDPglucuronate beta-D-glucuronosyltransferase (acceptor-unspecific) | UDPglucuronate + ROH <=> UDP + Glucuronide | cytosol | 2.4.1.17 | - | -
UDP-glucuronate glucuronohydrolase | H2O + UDPglucuronate => UDP + Glucuronate | cytosol | 2.4.1.17 | - | -
UDP-glucuronate glucuronohydrolase | H2O + UDPglucuronate => UDP + beta-D-Glucuronic acid | cytosol | 2.4.1.17 | - | -
R09426 | UDPglucuronate + 4-(Methylnitrosamino)-1-(3-pyridyl)-1-butanol <=> UDP + 4-(Methylnitrosamino)-1-(3-pyridyl)-1-butanol glucuronide | cytosol | 2.4.1.17 | - | -
R09427 | H+ + UDPglucuronate + 4-(Methylnitrosamino)-1-(3-pyridyl)-1-butanol <=> UDP + NNAL-N-glucuronide | cytosol | 2.4.1.17 | - | -